# Carbon metabolism - Bombus vancouverensis nearcticus
KEGG pathway bvan01200
Organism: Bombus vancouverensis nearcticus (Eukaryotes > Animals > Insects > Hymenoptera)
The steps and any description are KEGG's general ones. This genome's genes are matched to them by orthology.
Class: Pathway map

Carbon metabolism is the most basic aspect of life. This map presents an overall view of central carbon metabolism, where the number of carbons is shown for each compound denoted by a circle, excluding a cofactor (CoA, CoM, THF, or THMPT) that is replaced by an asterisk. The map contains carbon utilization pathways of glycolysis (map00010), pentose phosphate pathway (map00030), and citrate cycle (map00020), and six known carbon fixation pathways (map00710 and map00720) as well as some pathways of methane metabolism (map00680). The six carbon fixation pathways are: (1) reductive pentose phosphate cycle (Calvin cycle) in plants and cyanobacteria that perform oxygenic photosynthesis, (2) reductive citrate cycle in photosynthetic green sulfur bacteria and some chemolithoautotrophs, (3) 3-hydroxypropionate bi-cycle in photosynthetic green nonsulfur bacteria, two variants of 4-hydroxybutyrate pathways in Crenarchaeota called (4) hydroxypropionate-hydroxybutyrate cycle and (5) dicarboxylate-hydroxybutyrate cycle, and (6) reductive acetyl-CoA pathway in methanogenic bacteria.

## Pentose phosphate pathway (Pentose phosphate cycle) (module M00004, complete in this genome)
1) beta-D-Glucose 6-phosphate => D-Glucono-1,5-lactone 6-phosphate. beta-D-Glucose 6-phosphate + NADP+ <=> D-Glucono-1,5-lactone 6-phosphate + NADPH + H+ (R02736, EC 1.1.1.363, 1.1.1.49). Catalysed by glucose-6-phosphate 1-dehydrogenase: Zw (117159814). Alternatively: beta-D-Glucose 6-phosphate + NAD+ <=> D-Glucono-1,5-lactone 6-phosphate + NADH + H+ (R10907, EC 1.1.1.363). Catalysed by glucose-6-phosphate 1-dehydrogenase: Zw.
2) D-Glucono-1,5-lactone 6-phosphate => 6-Phospho-D-gluconate. D-Glucono-1,5-lactone 6-phosphate + H2O <=> 6-Phospho-D-gluconate (R02035, EC 3.1.1.31). Catalysed by 6-phosphogluconolactonase: Pgls (117160716).
3) 6-Phospho-D-gluconate => D-Ribulose 5-phosphate. 6-Phospho-D-gluconate + NADP+ <=> D-Ribulose 5-phosphate + CO2 + NADPH + H+ (R01528, EC 1.1.1.44). Catalysed by 6-phosphogluconate dehydrogenase: Pgd (117157005). Alternatively: 6-Phospho-D-gluconate + NAD+ <=> D-Ribulose 5-phosphate + CO2 + NADH + H+ (R10221, EC 1.1.1.343). Catalysed by 6-phosphogluconate dehydrogenase: Pgd.
4) D-Ribulose 5-phosphate <=> D-Xylulose 5-phosphate (R01529, EC 5.1.3.1). Catalysed by ribulose-phosphate 3-epimerase: Rpe (117166510).
5) From the product of step 3: D-Ribulose 5-phosphate <=> D-Ribose 5-phosphate. D-Ribose 5-phosphate <=> D-Ribulose 5-phosphate (R01056, EC 5.3.1.6). Catalysed by ribose 5-phosphate isomerase A: Rpi (117164331).
6) D-Ribose 5-phosphate + D-Xylulose 5-phosphate <=> Sedoheptulose 7-phosphate + D-Glyceraldehyde 3-phosphate. Sedoheptulose 7-phosphate + D-Glyceraldehyde 3-phosphate <=> D-Ribose 5-phosphate + D-Xylulose 5-phosphate (R01641, EC 2.2.1.1). Catalysed by transketolase: 117157999.
7) Sedoheptulose 7-phosphate + D-Glyceraldehyde 3-phosphate <=> D-Erythrose 4-phosphate + D-Fructose 6-phosphate (R08575, EC 2.2.1.2). Catalysed by transaldolase: Taldo (117166001).
8) D-Erythrose 4-phosphate + D-Xylulose 5-phosphate <=> D-Fructose 6-phosphate + D-Glyceraldehyde 3-phosphate. D-Fructose 6-phosphate + D-Glyceraldehyde 3-phosphate <=> D-Erythrose 4-phosphate + D-Xylulose 5-phosphate (R01067, EC 2.2.1.1). Catalysed by transketolase: 117157999.
9) D-Fructose 6-phosphate <=> alpha-D-Glucose 6-phosphate. alpha-D-Glucose 6-phosphate <=> D-Fructose 6-phosphate (R13199, EC 5.3.1.9). Catalysed by glucose-6-phosphate isomerase: Pgi (117166225).
10) alpha-D-Glucose 6-phosphate <=> beta-D-Glucose 6-phosphate (R02739, EC 5.3.1.9). Catalysed by glucose-6-phosphate isomerase: Pgi.

## Glycolysis (Embden-Meyerhof pathway), glucose => pyruvate (module M00001, complete in this genome)
1) alpha-D-Glucose => alpha-D-Glucose 6-phosphate. ATP + alpha-D-Glucose <=> ADP + alpha-D-Glucose 6-phosphate (R01786, EC 2.7.1.1). Catalysed by hexokinase: 117155916, Hex-A (117157390). Alternatively: alpha-D-Glucose + ADP <=> alpha-D-Glucose 6-phosphate + AMP (R09085, EC 2.7.1.147). Catalysed by ADP-dependent glucokinase: 117156650.
2) alpha-D-Glucose 6-phosphate <=> D-Fructose 6-phosphate. Reaction R13199 (Pgi), as in step 9 of module M00004.
3) D-Fructose 6-phosphate => D-Fructose 1,6-bisphosphate. ATP + D-Fructose 6-phosphate <=> ADP + D-Fructose 1,6-bisphosphate (R00756, EC 2.7.1.11). Catalysed by 6-phosphofructokinase 1: Pfk (117158408).
4) D-Fructose 1,6-bisphosphate <=> Glycerone phosphate + D-Glyceraldehyde 3-phosphate (R01068, EC 4.1.2.13). Catalysed by fructose-bisphosphate aldolase, class I: Ald1 (117161550), 117161554.
5) Glycerone phosphate <=> D-Glyceraldehyde 3-phosphate. D-Glyceraldehyde 3-phosphate <=> Glycerone phosphate (R01015, EC 5.3.1.1). Catalysed by triosephosphate isomerase (TIM): Tpi (117163618).
6) D-Glyceraldehyde 3-phosphate <=> 3-Phospho-D-glyceroyl phosphate. D-Glyceraldehyde 3-phosphate + Orthophosphate + NAD+ <=> 3-Phospho-D-glyceroyl phosphate + NADH + H+ (R01061, EC 1.2.1.12). Catalysed by glyceraldehyde 3-phosphate dehydrogenase (phosphorylating): 117162759, 117164565.
7) 3-Phospho-D-glyceroyl phosphate <=> 3-Phospho-D-glycerate. ATP + 3-Phospho-D-glycerate <=> ADP + 3-Phospho-D-glyceroyl phosphate (R01512, EC 2.7.2.3). Catalysed by phosphoglycerate kinase: Pgk (117165382).
8) 3-Phospho-D-glycerate <=> 2-Phospho-D-glycerate. 2-Phospho-D-glycerate <=> 3-Phospho-D-glycerate (R01518, EC 5.4.2.11). Catalysed by 2,3-bisphosphoglycerate-dependent phosphoglycerate mutase: Pglym78 (117157180).
9) 2-Phospho-D-glycerate <=> Phosphoenolpyruvate. 2-Phospho-D-glycerate <=> Phosphoenolpyruvate + H2O (R00658, EC 4.2.1.11). Catalysed by enolase 1/2/3: Eno (117154856), 117159379.
10) Phosphoenolpyruvate => Pyruvate. ATP + Pyruvate <=> ADP + Phosphoenolpyruvate (R00200, EC 2.7.1.40). Catalysed by pyruvate kinase: 117159642, 117159643.

## Citrate cycle (TCA cycle, Krebs cycle) (module M00009, complete in this genome)
1) Acetyl-CoA + Oxaloacetate <=> Citrate. Citrate + CoA <=> Acetyl-CoA + H2O + Oxaloacetate (R00351, EC 2.3.3.1). Catalysed by citrate synthase: kdn (117156992), 117157006, 117161545.
2) Citrate => Isocitrate. Citrate <=> cis-Aconitate + H2O (R01325, EC 4.2.1.3). Catalysed by aconitate hydratase: 117157171, 117160842. Then: Isocitrate <=> cis-Aconitate + H2O (R01900, EC 4.2.1.3). Catalysed by aconitate hydratase: 117157171, 117160842. Alternatively: Citrate <=> Isocitrate (R01324, EC 4.2.1.3). Catalysed by aconitate hydratase: 117157171, 117160842.
3) Isocitrate => 2-Oxoglutarate. Isocitrate + NADP+ <=> Oxalosuccinate + NADPH + H+ (R01899, EC 1.1.1.42). Catalysed by isocitrate dehydrogenase: Idh (117156627). Then: Oxalosuccinate <=> 2-Oxoglutarate + CO2 (R00268, EC 1.1.1.42). Catalysed by isocitrate dehydrogenase: Idh. Alternatively: Isocitrate + NADP+ <=> 2-Oxoglutarate + CO2 + NADPH + H+ (R00267, EC 1.1.1.42). Catalysed by isocitrate dehydrogenase: Idh. Alternatively: Isocitrate + NAD+ <=> 2-Oxoglutarate + CO2 + NADH + H+ (R00709, EC 1.1.1.41). Catalysed by isocitrate dehydrogenase (NAD+): Idh3b (117157045), Idh3a (117166662).
4) 2-Oxoglutarate + Enzyme N6-(lipoyl)lysine => [Dihydrolipoyllysine-residue succinyltransferase] S-succinyldihydrolipoyllysine. 2-Oxoglutarate + Thiamin diphosphate <=> 3-Carboxy-1-hydroxypropyl-ThPP + CO2 (R00621, EC 1.2.4.2). Catalysed by 2-oxoglutarate dehydrogenase E1 component: Nc73EF (117158523), 117161701. Then: 3-Carboxy-1-hydroxypropyl-ThPP + Enzyme N6-(lipoyl)lysine <=> [Dihydrolipoyllysine-residue succinyltransferase] S-succinyldihydrolipoyllysine + Thiamin diphosphate (R03316, EC 1.2.4.2). Catalysed by 2-oxoglutarate dehydrogenase E1 component: Nc73EF, 117161701. Alternatively: 2-Oxoglutarate + Enzyme N6-(lipoyl)lysine <=> [Dihydrolipoyllysine-residue succinyltransferase] S-succinyldihydrolipoyllysine + CO2 (R01700, EC 1.2.4.2). Catalysed by 2-oxoglutarate dehydrogenase E1 component: Nc73EF, 117161701.
5) [Dihydrolipoyllysine-residue succinyltransferase] S-succinyldihydrolipoyllysine => Succinyl-CoA + Enzyme N6-(dihydrolipoyl)lysine. Succinyl-CoA + Enzyme N6-(dihydrolipoyl)lysine <=> CoA + [Dihydrolipoyllysine-residue succinyltransferase] S-succinyldihydrolipoyllysine (R02570, EC 2.3.1.61). Catalysed by 2-oxoglutarate dehydrogenase E2 component (dihydrolipoamide succinyltransferase): 117156221.
6) Enzyme N6-(dihydrolipoyl)lysine => Enzyme N6-(lipoyl)lysine. Enzyme N6-(dihydrolipoyl)lysine + NAD+ <=> Enzyme N6-(lipoyl)lysine + NADH + H+ (R07618, EC 1.8.1.4). Catalysed by dihydrolipoyl dehydrogenase: 117156978.
7) Succinyl-CoA <=> Succinate. GTP + Succinate + CoA <=> GDP + Orthophosphate + Succinyl-CoA (R00432, EC 6.2.1.4). Catalysed by succinyl-CoA synthetase alpha subunit: Scsalpha1 (117162270); succinyl-CoA synthetase beta subunit: 117157153, ScsbetaA (117157154). Alternatively: ITP + Succinate + CoA <=> IDP + Orthophosphate + Succinyl-CoA (R00727, EC 6.2.1.4). Catalysed by succinyl-CoA synthetase alpha subunit: Scsalpha1; succinyl-CoA synthetase beta subunit: 117157153, ScsbetaA.
8) Succinate <=> Fumarate. Quinone + Succinate <=> Hydroquinone + Fumarate (R02164, EC 1.3.5.1). Catalysed by succinate dehydrogenase (ubiquinone) flavoprotein subunit: SdhA (117164091), 117164092; succinate dehydrogenase (ubiquinone) iron-sulfur subunit: 117153805, SdhB (117165750); succinate dehydrogenase (ubiquinone) cytochrome b560 subunit: 117155362; succinate dehydrogenase (ubiquinone) membrane anchor subunit: SdhD (117163426).
9) Fumarate <=> (S)-Malate. (S)-Malate <=> Fumarate + H2O (R01082, EC 4.2.1.2). Catalysed by fumarate hydratase, class II: 117156120.
10) (S)-Malate <=> Oxaloacetate. (S)-Malate + NAD+ <=> Oxaloacetate + NADH + H+ (R00342, EC 1.1.1.37). Catalysed by malate dehydrogenase: Mdh1 (117155928), 117159823; malate dehydrogenase: 117154846, Mdh2 (117162297), 117164629.

## Malonate semialdehyde pathway, propanoyl-CoA => acetyl-CoA (module M00013, complete in this genome)
1) Propanoyl-CoA => Propenoyl-CoA. Electron-transferring flavoprotein + Propanoyl-CoA <=> Reduced electron-transferring flavoprotein + Propenoyl-CoA (R04432, EC 1.3.8.1). Catalysed by butyryl-CoA dehydrogenase: Arc42 (117155711). Alternatively: Propanoyl-CoA + Oxygen <=> Propenoyl-CoA + Hydrogen peroxide (R12356, EC 1.3.3.6). Catalysed by acyl-CoA oxidase: 117157372, 117157373, 117157374, 117161741.
2) Propenoyl-CoA => 3-Hydroxypropionyl-CoA. 3-Hydroxypropionyl-CoA <=> Propenoyl-CoA + H2O (R03045, EC 4.2.1.17). Catalysed by enoyl-CoA hydratase: Echs1 (117154398).
3) 3-Hydroxypropionyl-CoA => 3-Hydroxypropanoate. 3-Hydroxypropanoate + CoA <=> 3-Hydroxypropionyl-CoA + H2O (R03158, EC 3.1.2.4). Catalysed by 3-hydroxyisobutyryl-CoA hydrolase: Hibch (117160472).
4) 3-Hydroxypropanoate => 3-Oxopropanoate. 3-Hydroxypropanoate + NAD+ <=> 3-Oxopropanoate + NADH + H+ (R01608, EC 1.1.1.59). Catalysed by 3-hydroxyisobutyrate/3-hydroxypropionate dehydrogenase: 117164617.
5) 3-Oxopropanoate => Acetyl-CoA. 3-Oxopropanoate + CoA + NAD+ <=> Acetyl-CoA + CO2 + NADH + H+ (R00705, EC 1.2.1.18, 1.2.1.27). Catalysed by malonate-semialdehyde dehydrogenase (acetylating) / methylmalonate-semialdehyde dehydrogenase: 117154683. Alternatively: 3-Oxopropanoate + CoA + NADP+ <=> Acetyl-CoA + CO2 + NADPH + H+ (R00706, EC 1.2.1.18). Catalysed by malonate-semialdehyde dehydrogenase (acetylating) / methylmalonate-semialdehyde dehydrogenase: 117154683.

## Glycine cleavage system (module M00621, complete in this genome)
1) Glycine + Lipoylprotein <=> [Protein]-S8-aminomethyldihydrolipoyllysine + CO2 (R03425, EC 1.4.4.2). Catalysed by glycine cleavage system P protein (glycine dehydrogenase): 117154427.
2) [Protein]-S8-aminomethyldihydrolipoyllysine + Tetrahydrofolate <=> Dihydrolipoylprotein + 5,10-Methylenetetrahydrofolate + Ammonia (R04125, EC 2.1.2.10). Catalysed by glycine cleavage system T protein (aminomethyltransferase): 117155321.
3) Dihydrolipoylprotein => Lipoylprotein. Dihydrolipoylprotein + NAD+ <=> Lipoylprotein + NADH + H+ (R03815, EC 1.8.1.4). Catalysed by dihydrolipoyl dehydrogenase: 117156978.
4) From the substrate of step 2: Glycine + Tetrahydrofolate => Ammonia + 5,10-Methylenetetrahydrofolate. Glycine + Tetrahydrofolate + NAD+ <=> 5,10-Methylenetetrahydrofolate + Ammonia + CO2 + NADH + H+ (R01221, EC 1.4.1.27). Catalysed by glycine cleavage system P protein (glycine dehydrogenase): 117154427; dihydrolipoyl dehydrogenase: 117156978; glycine cleavage system T protein (aminomethyltransferase): 117155321; glycine cleavage system H protein: ppl (117153643).

## Serine biosynthesis, glycerate-3P => serine (module M00020, complete in this genome)
1) 3-Phospho-D-glycerate => 3-Phosphonooxypyruvate. 3-Phospho-D-glycerate + NAD+ <=> 3-Phosphonooxypyruvate + NADH + H+ (R01513, EC 1.1.1.95). Catalysed by D-3-phosphoglycerate dehydrogenase / 2-oxoglutarate reductase: 117163061.
2) 3-Phosphonooxypyruvate => O-Phospho-L-serine. O-Phospho-L-serine + 2-Oxoglutarate <=> 3-Phosphonooxypyruvate + L-Glutamate (R04173, EC 2.6.1.52). Catalysed by phosphoserine aminotransferase: 117164687.
3) O-Phospho-L-serine => L-Serine. O-Phospho-L-serine + H2O <=> L-Serine + Orthophosphate (R00582, EC 3.1.3.3). Catalysed by phosphoserine phosphatase: aay (117153728).

## Reductive pentose phosphate cycle (Calvin cycle) (module M00165, partly present)
1) CO2 + D-Ribulose 1,5-bisphosphate => 3-Phospho-D-glycerate. Reaction R00024. No gene is listed for this step.
2) 3-Phospho-D-glycerate <=> 3-Phospho-D-glyceroyl phosphate. Reaction R01512 (Pgk), as in step 7 of module M00001.
3) 3-Phospho-D-glyceroyl phosphate <=> D-Glyceraldehyde 3-phosphate. Reaction R01061 (117162759, 117164565), as in step 6 of module M00001.
4) D-Glyceraldehyde 3-phosphate <=> Glycerone phosphate. Reaction R01015 (Tpi), as in step 5 of module M00001.
5) D-Glyceraldehyde 3-phosphate + Glycerone phosphate <=> D-Fructose 1,6-bisphosphate. Reaction R01068 (Ald1, 117161554), as in step 4 of module M00001.
6) D-Fructose 1,6-bisphosphate => D-Fructose 6-phosphate. D-Fructose 1,6-bisphosphate + H2O <=> D-Fructose 6-phosphate + Orthophosphate (R00762, EC 3.1.3.11). Catalysed by fructose-1,6-bisphosphatase I: fbp (117166006).
7) D-Fructose 6-phosphate + D-Glyceraldehyde 3-phosphate <=> D-Erythrose 4-phosphate + D-Xylulose 5-phosphate. Reaction R01067 (117157999), as in step 8 of module M00004.
8) D-Erythrose 4-phosphate + Glycerone phosphate => Sedoheptulose 1,7-bisphosphate. Sedoheptulose 1,7-bisphosphate <=> Glycerone phosphate + D-Erythrose 4-phosphate (R01829, EC 4.1.2.13). Catalysed by fructose-bisphosphate aldolase, class I: Ald1, 117161554.
9) From the product of step 7: D-Erythrose 4-phosphate + D-Fructose 6-phosphate <=> Sedoheptulose 7-phosphate + D-Glyceraldehyde 3-phosphate. Reaction R08575 (Taldo), as in step 7 of module M00004.
10) From the product of step 8: Sedoheptulose 1,7-bisphosphate => Sedoheptulose 7-phosphate. Reaction R01845. No gene is listed for this step.
11) Sedoheptulose 7-phosphate + D-Glyceraldehyde 3-phosphate <=> D-Ribose 5-phosphate + D-Xylulose 5-phosphate. Reaction R01641 (117157999), as in step 6 of module M00004.
12) D-Ribose 5-phosphate <=> D-Ribulose 5-phosphate. Reaction R01056 (Rpi), as in step 5 of module M00004.
13) From the product of step 11: D-Xylulose 5-phosphate <=> D-Ribulose 5-phosphate. Reaction R01529 (Rpe), as in step 4 of module M00004.
14) D-Ribulose 5-phosphate => D-Ribulose 1,5-bisphosphate. Reaction R01523. No gene is listed for this step.

## Photorespiration (module M00532, partly present)
1) D-Ribulose 1,5-bisphosphate => 2-Phosphoglycolate + 3-Phospho-D-glycerate. Reaction R03140. No gene is listed for this step.
2) 2-Phosphoglycolate => Glycolate. 2-Phosphoglycolate + H2O <=> Glycolate + Orthophosphate (R01334, EC 3.1.3.18). Catalysed by phosphoglycolate phosphatase: 117162169.
3) Glycolate + Oxygen <=> Glyoxylate + Hydrogen peroxide (R00475, EC 1.1.3.15). Catalysed by (S)-2-hydroxy-acid oxidase: Hao (117161911).
4) Hydrogen peroxide => Oxygen. 2 Hydrogen peroxide <=> Oxygen + 2 H2O (R00009, EC 1.11.1.6). Catalysed by catalase: Cat (117166561).
5) From the product of step 3: Glyoxylate + L-Glutamate => 2-Oxoglutarate + Glycine. Glycine + 2-Oxoglutarate <=> Glyoxylate + L-Glutamate (R00372, EC 2.6.1.44). Catalysed by alanine-glyoxylate transaminase / (R)-3-amino-2-methylpropionate-pyruvate transaminase: 117166801; alanine-glyoxylate transaminase / serine-glyoxylate transaminase / serine-pyruvate transaminase: Agxt (117160593).
  Alternative to step 5: Glyoxylate => Glycine. L-Alanine + Glyoxylate <=> Pyruvate + Glycine (R00369, EC 2.6.1.44). Catalysed by alanine-glyoxylate transaminase / (R)-3-amino-2-methylpropionate-pyruvate transaminase: 117166801; alanine-glyoxylate transaminase / serine-glyoxylate transaminase / serine-pyruvate transaminase: Agxt.
6) Glycine => L-Serine. 5,10-Methylenetetrahydrofolate + Glycine + H2O <=> Tetrahydrofolate + L-Serine (R00945, EC 2.1.2.1). Catalysed by glycine hydroxymethyltransferase: Shmt (117166535).
7) L-Serine + Glyoxylate <=> Hydroxypyruvate + Glycine (R00588, EC 2.6.1.45). Catalysed by alanine-glyoxylate transaminase / serine-glyoxylate transaminase / serine-pyruvate transaminase: Agxt.
8) Hydroxypyruvate => D-Glycerate. Reaction R01388 or R01392. No gene is listed for this step.
9) D-Glycerate => 3-Phospho-D-glycerate. Reaction R01514. No gene is listed for this step.
10) From the product of step 7: Glycine => Ammonia. Reaction R01221 (117154427, 117156978, 117155321, ppl), as in step 4 of module M00621.

## Further reactions
  Crotonoyl-CoA <=> (S)-3-Hydroxybutanoyl-CoA. (S)-3-Hydroxybutanoyl-CoA <=> Crotonoyl-CoA + H2O (R03026, EC 4.2.1.17). Catalysed by enoyl-CoA hydratase: Echs1.
  Acetoacetyl-CoA <=> Acetyl-CoA. 2 Acetyl-CoA <=> CoA + Acetoacetyl-CoA (R00238, EC 2.3.1.9). Catalysed by acetyl-CoA C-acetyltransferase: Acat1 (117155215), Acat2 (117157598).
  Pyruvate => Oxaloacetate. ATP + Pyruvate + HCO3- <=> ADP + Orthophosphate + Oxaloacetate (R00344, EC 6.4.1.1). Catalysed by pyruvate carboxylase: PCB (117154885).
  D-Glycerate => 2-Phospho-D-glycerate. D-Glycerate + ATP <=> 2-Phospho-D-glycerate + ADP (R08572, EC 2.7.1.165). Catalysed by glycerate 2-kinase: 117159476, 117163632.
  Oxaloacetate <=> L-Aspartate. L-Aspartate + 2-Oxoglutarate <=> Oxaloacetate + L-Glutamate (R00355, EC 2.6.1.1). Catalysed by aspartate aminotransferase, cytoplasmic: Got1 (117157292); aspartate aminotransferase, mitochondrial: Got2 (117164079).
  Pyruvate <=> L-Alanine. L-Alanine + 2-Oxoglutarate <=> Pyruvate + L-Glutamate (R00258, EC 2.6.1.2). Catalysed by alanine transaminase: 117161188.
  Acetate => Acetyl-CoA. ATP + Acetate + CoA <=> AMP + Diphosphate + Acetyl-CoA (R00235, EC 6.2.1.1). Catalysed by acetyl-CoA synthetase: AcCoAS (117159377).
  Glycerone => Glycerone phosphate. ATP + Glycerone <=> ADP + Glycerone phosphate (R01011, EC 2.7.1.29). Catalysed by triose/dihydroxyacetone kinase / FAD-AMP lyase (cyclizing): 117164121.
  (S)-Malate <=> Pyruvate + CO2. (S)-Malate + NADP+ <=> Pyruvate + CO2 + NADPH + H+ (R00216, EC 1.1.1.40). Catalysed by malate dehydrogenase (oxaloacetate-decarboxylating)(NADP+): Men (117157280), 117166353.
  D-Ribose 5-phosphate <=> 5-Phospho-alpha-D-ribose 1-diphosphate. ATP + D-Ribose 5-phosphate <=> AMP + 5-Phospho-alpha-D-ribose 1-diphosphate (R01049, EC 2.7.6.1). Catalysed by ribose-phosphate pyrophosphokinase: Prps (117153630).
  2-Oxoglutarate <=> L-Glutamate. L-Glutamate + NADP+ + H2O <=> 2-Oxoglutarate + Ammonia + NADPH + H+ (R00248, EC 1.4.1.3). Catalysed by glutamate dehydrogenase (NAD(P)+): Gdh (117155006).
  Pyruvate => Acetyl-CoA. Pyruvate + CoA + NAD+ <=> Acetyl-CoA + CO2 + NADH + H+ (R00209, EC 1.2.1.104). Catalysed by pyruvate dehydrogenase E1 component subunit alpha: 117153509, 117158298; pyruvate dehydrogenase E1 component subunit beta: Pdhb (117158048); dihydrolipoyl dehydrogenase: 117156978; pyruvate dehydrogenase E2 component (dihydrolipoyllysine-residue acetyltransferase): 117160079, muc (117161376).
  Butanoyl-CoA => Crotonoyl-CoA. Butanoyl-CoA + FAD <=> FADH2 + Crotonoyl-CoA (R01175, EC 1.3.3.6, 1.3.8.1). Catalysed by acyl-CoA oxidase: 117157372, 117157373, 117157374, 117161741; butyryl-CoA dehydrogenase: Arc42.
  2-Oxoglutarate => Succinyl-CoA. 2-Oxoglutarate + CoA + NAD+ <=> Succinyl-CoA + CO2 + NADH + H+ (R08549, EC 1.2.1.105). Catalysed by 2-oxoglutarate dehydrogenase E1 component: Nc73EF, 117161701; dihydrolipoyl dehydrogenase: 117156978; 2-oxoglutarate dehydrogenase E2 component (dihydrolipoamide succinyltransferase): 117156221.
  alpha-D-Glucose 6-phosphate <=> beta-D-Fructose 6-phosphate (R02740, EC 5.3.1.9). Catalysed by glucose-6-phosphate isomerase: Pgi.
  L-Serine => Ammonia + Pyruvate. L-Serine <=> Pyruvate + Ammonia (R00220, EC 4.3.1.19). Catalysed by threonine dehydratase: Srr (117154702).
  Formaldehyde => Formate. S-Formylglutathione + H2O <=> Formate + Glutathione (R00527, EC 3.1.2.12). Catalysed by S-formylglutathione hydrolase: 117163414.
  Formaldehyde => Formate. S-(Hydroxymethyl)glutathione + NAD+ <=> S-Formylglutathione + NADH + H+ (R06983, EC 1.1.1.284). Catalysed by S-(hydroxymethyl)glutathione dehydrogenase / alcohol dehydrogenase: Fdh (117162752).
  D-Glucono-1,5-lactone => D-Gluconic acid. D-Glucono-1,5-lactone + H2O <=> D-Gluconic acid (R01519, EC 3.1.1.17). Catalysed by gluconolactonase: 117154619, 117154621.

## Modules complete in this genome
  Serine biosynthesis, glycerate-3P => serine (M00020)
  Citrate cycle, first carbon oxidation, oxaloacetate => 2-oxoglutarate (M00010)
  Citrate cycle, second carbon oxidation, 2-oxoglutarate => oxaloacetate (M00011)
  Glycolysis, core module involving three-carbon compounds (M00002)
  Pentose phosphate pathway (Pentose phosphate cycle) (M00004)
  PRPP biosynthesis, ribose-5P => PRPP (M00005)
  Pentose phosphate pathway, oxidative phase, glucose-6P => ribulose-5P (M00006)
  Glycolysis (Embden-Meyerhof pathway), glucose => pyruvate (M00001)
  Pentose phosphate pathway, non-oxidative phase, fructose-6P => ribose-5P (M00007)
  Citrate cycle (TCA cycle, Krebs cycle) (M00009)
  Malonate semialdehyde pathway, propanoyl-CoA => acetyl-CoA (M00013)
  Glycine cleavage system (M00621)
  Pyruvate oxidation, pyruvate => acetyl-CoA (M00307)
